One subsystem of Automatically generated model for Zebrafish-Skin-het - Zebrafish-Skin-het (SimonLammmm/ad-pd-retinoid), a genome-scale metabolic model of an organism or community that the file does not name: 4 reactions.
The model file names no subsystems; reactions are grouped by the subsystem or pathway that their identifiers have in BiGG, VMH, KEGG or MetaCyc, so a group may be only a fragment of its pathway.

1. L-2-aminoadipate:2-oxoglutarate aminotransferase [mitochondria], EC 2.6.1.39
   2-Oxoglutarate + L 2 Aminoadipate C6H10NO4 <=> L-Glutamate + 2-Oxoadipate C6H6O5  (mitochondrial matrix)

2. L-2-aminoadipate-6-semialdehyde:NAD(P)+ 6-oxidoreductase; [mitochondria], EC 1.2.1.31
   ATP + L 2 Aminoadipate C6H10NO4 => Diphosphate + L-2-Aminoadipate adenylate  (mitochondrial matrix)

3. L-2-Aminoadipate-6-semialdehyde:NAD(P)+ 6-oxidoreductase [mitochondria], EC 1.2.1.31
   L-2-Aminoadipate adenylate + Holo-lys2 => AMP + alpha-Aminoadipoyl-S-acyl enzyme  (mitochondrial matrix)

4. L-2-Aminoadipate-6-semialdehyde:NAD(P)+ 6-oxidoreductase [mitochondria], EC 1.2.1.31
   Nicotinamide adenine dinucleotide phosphate - reduced + H+ + alpha-Aminoadipoyl-S-acyl enzyme <=> Nicotinamide adenine dinucleotide phosphate + L 2 Aminoadipate 6 semialdehyde C6H11NO3 + Holo-lys2  (mitochondrial matrix)

Subsystem: Lysine biosynthesis